Transport, Outer Membrane Porin in an organism or community that the file does not name
Subsystem of SRR9221899.asm1 (Gibbons-Lab/2021_microbiome_course_data), a genome-scale metabolic model of an organism or community that the file does not name. It holds 82 reactions and 7 genes.
The model file names no subsystems; reactions are grouped by the subsystem or pathway that their identifiers have in BiGG, VMH, KEGG or MetaCyc, so a group may be only a fragment of its pathway.

1. 23cAMP transport via diffusion (extracellular to periplasm)
   2',3'-Cyclic AMP [extracellular space] <-> 2',3'-Cyclic AMP [periplasm]

2. 23cCMP transport via diffusion (extracellular to periplasm)
   2',3'-Cyclic CMP [extracellular space] <-> 2',3'-Cyclic CMP [periplasm]

3. 23cGMP transport via diffusion (extracellular to periplasm)
   2',3'-Cyclic GMP [extracellular space] <-> 2',3'-Cyclic GMP [periplasm]

4. 23cUMP transport via diffusion (extracellular to periplasm)
   2',3'-Cyclic UMP [extracellular space] <-> 2',3'-Cyclic UMP [periplasm]

5. 4-aminobutyrate transport via diffusion (extracellular to periplasm)
   4-Aminobutanoate [extracellular space] <-> 4-Aminobutanoate [periplasm]

6. N-Acetyl-D-glucosamine transport via diffusion (extracellular to periplasm)
   N-Acetyl-D-glucosamine [extracellular space] <-> N-Acetyl-D-glucosamine [periplasm]

7. Acetate transport via diffusion (extracellular to periplasm)
   Acetate [extracellular space] <-> Acetate [periplasm]

8. Adenine transport via diffusion (extracellular to periplasm)
   Adenine [extracellular space] <-> Adenine [periplasm]

9. AEP transport via diffusion extracellular to periplasm
   2-Aminoethylphosphonate [extracellular space] <-> 2-Aminoethylphosphonate [periplasm]

10. D-alanyl-D-alanine (DalaDala) transport via diffusion (extracellular to periplasm)
   D-Alanyl-D-alanine [extracellular space] <-> D-Alanyl-D-alanine [periplasm]

11. L-alanine transport via diffusion (extracellular to periplasm)
   L-Alanine [extracellular space] <-> L-Alanine [periplasm]

12. Allose transport via diffusion (extracellular to periplasm)
   D-Allose [extracellular space] <-> D-Allose [periplasm]

13. GlcNAc-anhMurNAc transport via diffusion (extracellular to periplasm)
   N-Acetyl-D-glucosamine(anhydrous)N-Acetylmuramic acid [extracellular space] <-> N-Acetyl-D-glucosamine(anhydrous)N-Acetylmuramic acid [periplasm]

14. Arbutin transport via diffusion (extracellular to periplasm)
   Arbutin [extracellular space] -> Arbutin [periplasm]

15. L-arginine transport via diffusion (extracellular to periplasm)
   L-Arginine [extracellular space] <-> L-Arginine [periplasm]

16. L-asparagine transport via diffusion (extracellular to periplasm)
   L-Asparagine [extracellular space] <-> L-Asparagine [periplasm]

17. Calcium (Ca+2) transport via diffusion (extracellular to periplasm), EC 3.6.3.8
   Calcium [extracellular space] <-> Calcium [periplasm]
   Genes: k79_98_9

18. Cadmium (Cd+2) transport via diffusion (extracellular to periplasm)
   Cadmium [extracellular space] <-> Cadmium [periplasm]

19. Chitobiose transport via diffusion (extracellular to periplasm)
   N,N'-diacetylchitobiose [extracellular space] <-> N,N'-diacetylchitobiose [periplasm]

20. Chloramphenicol transport via diffusion (extracellular to periplasm)
   Chloramphenicol [extracellular space] <-> Chloramphenicol [periplasm]

21. CO2 transport via diffusion (extracellular to periplasm)
   CO2 [extracellular space] <-> CO2 [periplasm]
   Genes: none (spontaneous)

22. L-carnitine transport via diffusion (extracellular to periplasm)
   L-Carnitine [extracellular space] <-> L-Carnitine [periplasm]

23. Cytidine transport via diffusion (extracellular to periplasm)
   Cytidine [extracellular space] <-> Cytidine [periplasm]

24. DAMP transport via diffusion (extracellular to periplasm)
   DAMP [extracellular space] <-> DAMP [periplasm]

25. DCMP transport via diffusion (extracellular to periplasm)
   DCMP [extracellular space] <-> DCMP [periplasm]

26. 2-dehydro-3-deoxy-D-gluconate transport via diffusion (extracellular to periplasm)
   2-Dehydro-3-deoxy-D-gluconate [extracellular space] <-> 2-Dehydro-3-deoxy-D-gluconate [periplasm]

27. DTMP transport via diffusion (extracellular to periplasm)
   DTMP [extracellular space] <-> DTMP [periplasm]

28. DUMP transport via diffusion (extracellular to periplasm)
   DUMP [extracellular space] <-> DUMP [periplasm]

29. Iron (II) transport via diffusion (extracellular to periplasm)
   Fe2+ [extracellular space] <-> Fe2+ [periplasm]
   Genes: k79_111_81

30. Glycero-3-phosphocholine transport via diffusion (extracellular to periplasm)
   Sn-Glycero-3-phosphocholine [extracellular space] <-> Sn-Glycero-3-phosphocholine [periplasm]

31. Glycero-3-phosphoethanolamine transport via diffusion (extracellular to periplasm)
   Sn-Glycero-3-phosphoethanolamine [extracellular space] <-> Sn-Glycero-3-phosphoethanolamine [periplasm]

32. Glycerophoglycerol transport via diffusion (extracellular to periplasm)
   Glycerophosphoglycerol [extracellular space] <-> Glycerophosphoglycerol [periplasm]

33. Glycero-3-phospho-1-inositol transport via diffusion (extracellular to periplasm)
   Sn-Glycero-3-phospho-1-inositol [extracellular space] <-> Sn-Glycero-3-phospho-1-inositol [periplasm]

34. Glycerophosphserine transport via diffusion (extracellular to periplasm)
   Glycerophosphoserine [extracellular space] <-> Glycerophosphoserine [periplasm]

35. D-glucuronat transport via diffusion (extracellular to periplasm)
   D-Glucuronate [extracellular space] <-> D-Glucuronate [periplasm]

36. L-glutamine transport via diffusion (extracellular to periplasm)
   L-Glutamine [extracellular space] <-> L-Glutamine [periplasm]

37. Glycine betaine transport via diffusion (extracellular to periplasm)
   Glycine betaine [extracellular space] <-> Glycine betaine [periplasm]

38. Glycerol-2-phosphate transport via diffusion (extracellular to periplasm)
   Glycerol 2-phosphate [extracellular space] <-> Glycerol 2-phosphate [periplasm]

39. Glycine transport via diffusion (extracellular to periplasm)
   Glycine [extracellular space] <-> Glycine [periplasm]

40. Guanosine transport via diffusion (extracellular to periplasm)
   Guanosine [extracellular space] <-> Guanosine [periplasm]

41. H2O transport via diffusion (extracellular to periplasm)
   H2O [extracellular space] <-> H2O [periplasm]
   Genes: none (spontaneous)

42. H2s transport via diffusion (extracellular to periplasm)
   Hydrogen sulfide [extracellular space] <-> Hydrogen sulfide [periplasm]

43. Hydrogen transport via diffusion (extracellular to periplasm)
   Hydrogen [extracellular space] <-> Hydrogen [periplasm]
   Genes: k79_76_102 and k79_76_103 and k79_76_111

44. Mercury (Hg+2) transport via diffusion (extracellular to periplasm)
   Mercury charged 2 [extracellular space] <-> Mercury charged 2 [periplasm]

45. L-histidine transport via diffusion (extracellular to periplasm)
   L-Histidine [extracellular space] <-> L-Histidine [periplasm]

46. Inositol transport via diffusion (extracellular to periplasm)
   Myo-Inositol [extracellular space] <-> Myo-Inositol [periplasm]

47. L-alanyl-L-glutamate transport via diffusion (extracellular to periplasm)
   L-alanine-L-glutamate [extracellular space] <-> L-alanine-L-glutamate [periplasm]

48. Lactose transport via diffusion (extracellular to periplasm)
   Lactose [extracellular space] <-> Lactose [periplasm]

49. L-lysine transport via diffusion (extracellular to periplasm)
   L-Lysine [extracellular space] <-> L-Lysine [periplasm]

50. 2-O-alpha-mannosyl-D-glycerate transport via diffusion (extracellular to periplasm)
   2(alpha-D-Mannosyl)-D-glycerate [extracellular space] <-> 2(alpha-D-Mannosyl)-D-glycerate [periplasm]

51. D-mannose transport via diffusion (extracellular to periplasm)
   D-Mannose [extracellular space] <-> D-Mannose [periplasm]

52. Methanol transport via diffusion (extracellular to periplasm)
   Methanol [extracellular space] <-> Methanol [periplasm]
   Genes: none (spontaneous)

53. D-methionine transport via diffusion (extracellular to periplasm)
   D-Methionine [extracellular space] <-> D-Methionine [periplasm]

54. Magnesium (Mg+2) transport via diffusion (extracellular to periplasm)
   Magnesium [extracellular space] <-> Magnesium [periplasm]
   Genes: k79_111_62

55. Ammonia transport via diffusion (extracellular to periplasm)
   Ammonium [extracellular space] <-> Ammonium [periplasm]
   Genes: none (spontaneous)

56. Nickel transport via diffusion (extracellular to periplasm)
   Nickel [extracellular space] <-> Nickel [periplasm]

57. NMN transport via diffusion (extracellular to periplasm)
   NMN [extracellular space] <-> NMN [periplasm]

58. Nitrite transport via diffusion (extracellular to periplasm)
   Nitrite [extracellular space] <-> Nitrite [periplasm]

59. Nitrate transport via diffusion (extracellular to periplasm)
   Nitrate [extracellular space] <-> Nitrate [periplasm]

60. Oxygen transport via diffusion (extracellular to periplasm)
   O2 [extracellular space] <-> O2 [periplasm]
   Genes: none (spontaneous)

61. Ornithine transport via diffusion (extracellular to periplasm)
   Ornithine [extracellular space] <-> Ornithine [periplasm]

62. Phenethylacetaldehyde transport via diffusion (extracellular to periplasm)
   Phenylacetaldehyde [extracellular space] <-> Phenylacetaldehyde [periplasm]

63. Phenethylamine transport via diffusion (extracellular to periplasm)
   Phenethylamine [extracellular space] <-> Phenethylamine [periplasm]

64. L-Prolinylglycine transport via diffusion (extracellular to periplasm)
   L-Prolinylglycine [extracellular space] <-> L-Prolinylglycine [periplasm]

65. L-proline transport via diffusion (extracellular to periplasm)
   L-Proline [extracellular space] <-> L-Proline [periplasm]

66. Pseudouridine transport via diffusion (extracellular to periplasm)
   Pseudouridine [extracellular space] <-> Pseudouridine [periplasm]

67. Putrescine transport via diffusion (extracellular to periplasm)
   Putrescine [extracellular space] <-> Putrescine [periplasm]

68. Ribose 5-phosphate transport via diffusion (extracellular to periplasm)
   Alpha-D-Ribose 5-phosphate [extracellular space] <-> Alpha-D-Ribose 5-phosphate [periplasm]

69. Raffinose transport transport via diffusion extracellular to periplasm
   Raffinose [extracellular space] <-> Raffinose [periplasm]

70. Selenate transport via diffusion (extracellular to periplasm)
   Selenate [extracellular space] <-> Selenate [periplasm]

71. Selenite transport via diffusion (extracellular to periplasm)
   Selenite [extracellular space] <-> Selenite [periplasm]

72. Sulfite transport via diffusion (extracellular to periplasm)
   Sulfite [extracellular space] <-> Sulfite [periplasm]

73. Sulfate transport via diffusion (extracellular to periplasm)
   Sulfate [extracellular space] <-> Sulfate [periplasm]
   Genes: k79_92_54

74. Sucrose transport transport via diffusion (extracellular to periplasm)
   Sucrose [extracellular space] <-> Sucrose [periplasm]

75. D Tagatose transport via diffusion extracellular to periplasm
   D-Tagatose [extracellular space] <-> D-Tagatose [periplasm]

76. Tetrathionate transport via diffusion extracellular to periplasm
   Tetrathionate [extracellular space] <-> Tetrathionate [periplasm]

77. Phospho-L-threonine transport via diffusion (extracellular to periplasm)
   L-Threonine O-3-phosphate [extracellular space] <-> L-Threonine O-3-phosphate [periplasm]

78. Trehalose transport via diffusion (extracellular to periplasm)
   Trehalose [extracellular space] <-> Trehalose [periplasm]

79. UDPglucose transport via diffusion (extracellular to periplasm)
   UDPglucose [extracellular space] <-> UDPglucose [periplasm]

80. Uric acid transport
   Urate [extracellular space] <-> Urate [periplasm]

81. Uracil transport via diffusion (extracellular to periplasm)
   Uracil [extracellular space] <-> Uracil [periplasm]

82. D-xylose transport via diffusion (extracellular to periplasm)
   D-Xylose [extracellular space] <-> D-Xylose [periplasm]

Genes: k79_98_9, k79_111_81, k79_76_102, k79_76_103, k79_76_111, k79_111_62, k79_92_54